Exchange and demand reactions in Lactobacillus gasseri
Subsystem of Lactobacillus gasseri strain 497_LGAS (Tjmoutinho/Lactobacillus), a genome-scale metabolic model of Lactobacillus gasseri. It holds 93 reactions.

Boundary reactions, extracellular, both ways: H+; L-methionine R-oxide; Pb; Glycine; L-alanylglycine; ala-L-Thr-L; ala-L-glu-L; Salicin; Cd2+; GLUM; D-Fructose; Glycerol-3-phosphate; H2O; Cu2+; D-Mannitol; Cys-Gly; L-Arginine; Ornithine; Maltose; Glycerol; Gly-Met; Phosphate; L-Methionine; Zn2+; ala-L-asp-L; Sucrose; Dulcose; Gly-Phe; D-Serine; L-Glutamate; GABA; L-Serine; D-Methionine; N-Acetyl-D-glucosamine; Butyro-betaine; Gly-Cys; Ursin; LACT; XAN; Gly-Gln; Riboflavin; Sorbitol; D-Alanine; Mg; L-Malate; Na+; D-Mannose; BET; Gly-Tyr; fe3; Co2+; ARSENOBETAINE; L-Methionine S-oxide; 2-Oxoglutarate; Hg2+; Ala-Leu; gly-asp-L; D-Glucose; TRHL; D-Ribose; HYXN; crotonobetaine; gly-pro-L; Gly-Leu; O2; gly-glu-L; Ala-Gln; Uracil; met-L-ala-L; gly-asn-L; K+; Ala-His; CELB; CO2; meso-2,6-Diaminopimelate; L-Lysine; Thiamin; Menaquinone 7; Ca2+; Mn2+; Cl-; ocdca; Nicotinamide ribonucleotide; L-Tryptophan; Spermidine; L-Valine; PAN; Sulfate; Putrescine; Heme; Folate; L-Isoleucine.

Boundary reactions, cytosol, both ways: Biomass.